2807624.3 (emmamglass/PATHGENN): Pantothenate and CoA biosynthesis
Organism: Staphylococcus sp. SM9054
14 reactions and 14 genes.
The model file names no subsystems; reactions are grouped by the subsystem or pathway that their identifiers have in BiGG, VMH, KEGG or MetaCyc, so a group may be only a fragment of its pathway.
Identifiers like scar:DWB96_00655 are KEGG genes, often of other species, which seem to stand in for this genome's matching genes.

1. CoA:apo-[acyl-carrier-protein] pantetheinephosphotransferase, EC 2.7.8.-, 2.7.8.7
   apo-ACP + CoA <-> Adenosine 3-5-bisphosphate + ACP  (cytosol)
   Genes: scar:DWB96_00655 or sau:SA1875

2. ATP:pantothenate 4'-phosphotransferase, EC 2.7.1.33, 2.7.1.34
   Pantetheine + ATP <-> Phosphopantetheine + ADP + H+  (cytosol)
   Genes: sam:MW2054

3. Pantetheine-Phosphate Adenylyltransferase, EC 2.7.7.3
   ATP + Phosphopantetheine -> PPi + Dephospho-CoA  (cytosol)
   Genes: sau:SA0973

4. Dephospho-Coa Kinase, EC 2.7.1.24
   Dephospho-CoA + ATP -> ADP + CoA + H+  (cytosol)
   Genes: sau:SA1511

5. ATP:pantothenate 4'-phosphotransferase, EC 2.7.1.33
   N-Pantothenoylcysteine + ATP <-> ADP + H+ + (R)-4'-Phosphopantothenoyl-L-cysteine  (cytosol)
   Genes: sam:MW2054

6. N-[(R)-4'-Phosphopantothenoyl]-L-cysteine carboxy-lyase, EC 4.1.1.36
   (R)-4'-Phosphopantothenoyl-L-cysteine + H+ -> Phosphopantetheine + CO2  (cytosol)
   Genes: sau:SA1054

7. Acetolactate Synthase, EC 2.2.1.6
   2 Pyruvate + H+ -> ALCTT + CO2  (cytosol)
   Genes: sud:ST398NM01_2268 or sac:SACOL2043 or sau:SA1860

8. 2,3-Dihydroxy-3-Methylbutanoate:Nadp+ Oxidoreductase (Isomerizing), EC 1.1.1.86
   NADPH + H+ + ALCTT <-> NADP + 2,3-Dihydroxy-isovalerate  (cytosol)
   Genes: sau:SA1861

9. 2,3-Dihydroxy-3-methylbutanoate hydro-lyase, EC 4.2.1.9
   2,3-Dihydroxy-isovalerate -> H2O + 3-Methyl-2-oxobutanoate  (cytosol)
   Genes: sau:SA1858

10. 3-CH3-2-OXOBUTANOATE-OH-CH3-XFER-RXN, EC 2.1.2.11
   H2O + 3-Methyl-2-oxobutanoate + 5-10-Methylenetetrahydrofolate <-> Tetrahydrofolate + 2-Dehydropantoate  (cytosol)
   Genes: sau:SA2392

11. (R)-Pantoate:NADP+ 2-oxidoreductase, EC 1.1.1.169
   NADP + Pantoate <-> 2-Dehydropantoate + NADPH + H+  (cytosol)
   Genes: sam:MW2519 or sam:MW2367

12. ATP:pantothenate 4-phosphotransferase
   H2O [cytosol] + ATP [cytosol] + PAN [extracellular] -> ADP [cytosol] + Phosphate [cytosol] + H+ [cytosol] + PAN [cytosol]

13. ATP:pantothenate 4'-phosphotransferase, EC 2.7.1.33
   ATP + PAN <-> ADP + H+ + 4-phosphopantothenate  (cytosol)
   Genes: sam:MW2054

14. (R)-4'-Phosphopantothenate:L-Cysteine Ligase, EC 6.3.2.5
   4-phosphopantothenate + CTP + L-Cysteine -> PPi + CMP + 2 H+ + (R)-4'-Phosphopantothenoyl-L-cysteine  (cytosol)
   Genes: sau:SA1054

Genes: sau:SA1858, sau:SA1511, scar:DWB96_00655, sau:SA1875, sau:SA1054, sam:MW2054, sud:ST398NM01_2268, sac:SACOL2043, sau:SA1860, sam:MW2519, sam:MW2367, sau:SA1861, sau:SA0973, sau:SA2392